Path2Models BMID000000141829: Nitrogen metabolism
Organism: Proteus mirabilis (strain HI4320)
19 reactions and 27 genes.
The model assigns no subsystems; reactions are grouped by the KEGG pathway of their KEGG reaction, so a group may be only a fragment of its pathway. Arrows are two-way because the pipeline did not curate directions.

- H(+) + L-glutamine zwitterion + ADP + phosphate <=> NH4(+) + ATP + L-glutamate in the intracellular. L-Glutamate:ammonia ligase (ADP-forming) (EC 6.3.1.2), encoded by glnA or glsB or MetaCyc_GJIW_2939_MONOMER. KEGG R00253.
- H(+) + 2-oxoglutarate + L-glutamine zwitterion + NADPH <=> NADP(+) + 2 L-glutamate in the intracellular. L-Glutamate:NADP+ oxidoreductase (transaminating) (EC 1.4.1.13), encoded by PMI_RS18290 or gltB or PMI_RS03755 or gdhA or MetaCyc_GJIW_3764_MONOMER or MetaCyc_GJIW_3765_MONOMER. KEGG R00114.
- H(+) + NADH(2-) + 2-oxoglutarate + L-glutamine zwitterion <=> NAD(+) + 2 L-glutamate in the intracellular. L-glutamate:NAD+ oxidoreductase (transaminating) (EC 1.4.1.14), encoded by PMI_RS18290 or gltB or PMI_RS03755 or gdhA. KEGG R00093.
- H2O + NADP(+) + L-glutamate <=> H(+) + NH4(+) + 2-oxoglutarate + NADPH in the intracellular. L-Glutamate:NADP+ oxidoreductase (deaminating) (EC 1.4.1.13, 1.4.1.2, 1.4.1.3, 1.4.1.4), encoded by gdhA or PMI_RS03755 or PMI_RS18290 or gltB or MetaCyc_GJIW_3065_MONOMER or MetaCyc_GJIW_3764_MONOMER or MetaCyc_GJIW_3765_MONOMER. KEGG R00248.
- H2O + NAD(+) + L-glutamate <=> H(+) + NADH(2-) + NH4(+) + 2-oxoglutarate in the intracellular. L-glutamate:NAD+ oxidoreductase (deaminating) (EC 1.4.1.2, 1.4.1.3, 1.4.1.4), encoded by gdhA or PMI_RS03755 or PMI_RS18290 or gltB. KEGG R00243.
- 5 H(+) + 3 NADH(2-) + nitrite <=> NH4(+) + 2 H2O + 3 NAD(+) in the intracellular. NIRBD-RXN.c (EC 1.6.6.-, 1.7.1.4), encoded by nirD or nirB. KEGG R00787.
- H(+) + NADH(2-) + nitrate <=> nitrite + H2O + NAD(+) in the intracellular. nitrite:NAD+ oxidoreductase (EC 1.17.3.2, 1.7.1.1, 1.7.1.2), encoded by PMI_RS17765 or narH or narJ or narI. KEGG R00794.
- 2 H(+) + NADH(2-) + hydroxylamine <=> NH4(+) + H2O + NAD(+) in the intracellular. ammonia:NAD+ oxidoreductase (EC 1.7.1.10, 1.7.99.1), encoded by MetaCyc_GJIW_2149_MONOMER. KEGG R00143.
- 5 H(+) + nitrite + 3 NADPH <=> NH4(+) + 2 H2O + 3 NADP(+) in the intracellular. Nitrite reductase (NAD(P)H) (EC 1.7.1.4), encoded by nirD or nirB or MetaCyc_GJIW_1489_MONOMER or MetaCyc_GJIW_1490_MONOMER. KEGG R00789.
- H(+) + nitrate + NADPH <=> nitrite + H2O + NADP(+) in the intracellular. nitrite:NADP+ oxidoreductase (EC 1.7.1.1, 1.7.1.2, 1.7.1.3), encoded by PMI_RS17765 or narH or narJ or narI. KEGG R00796.
- nitrite + H2O + an oxidized electron acceptor <=> nitrate + AH2 in the intracellular. nitrite:acceptor oxidoreductase (EC 1.7.99.4), encoded by PMI_RS17765 or narH or narJ or narI or MetaCyc_GJIW_3659_MONOMER or MetaCyc_GJIW_3660_MONOMER or MetaCyc_GJIW_3661_MONOMER or MetaCyc_GJIW_3662_MONOMER. KEGG R00798.
- nitrite + 2 oxidized ferredoxin + H2O <=> 2 reduced ferredoxin + nitrate in the intracellular. nitrite:ferredoxin oxidoreductase (EC 1.7.7.2), encoded by PMI_RS17765 or narH or narJ or narI. KEGG R00791.
- 8 H(+) + 8 reduced ferredoxin + 16 H2O + 16 ATP + dinitrogen <=> 2 NH4(+) + 8 oxidized ferredoxin + 16 ADP + 16 phosphate + H2 in the intracellular. reduced ferredoxin:dinitrogen oxidoreductase (ATP-hydrolysing) (EC 1.18.6.1), encoded by fldA. KEGG R05185.
- 7 H(+) + nitrite + 6 reduced ferredoxin <=> NH4(+) + 6 oxidized ferredoxin + 2 H2O in the intracellular. Ammonia:ferredoxin oxidoreductase (EC 1.7.7.1), encoded by nirD or nirB. KEGG R00790.
- H2O + ATP + 6 a reduced flavodoxin + dinitrogen <=> 2 NH4(+) + 6 an oxidized flavodoxin + ADP + phosphate in the intracellular. Reduced flavodoxin:dinitrogen oxidoreductase (ATP-hydrolysing) (EC 1.19.6.1), encoded by fldA. KEGG R05186.
- 3 H(+) + carbamoyl phosphate(2-) + 2 ADP + phosphate <=> CO(2) + NH4(+) + H2O + 2 ATP in the intracellular. Carbon-dioxide:ammonia ligase (ADP-forming,carbamate-phosphorylating) (EC 6.3.4.16), encoded by PMI_RS10835. KEGG R00149.
- H(+) + bicarbonate <=> CO(2) + H2O in the intracellular. carbonate hydro-lyase (carbon-dioxide-forming) (EC 1.6.5.4, 4.2.1.1), encoded by can or MetaCyc_GJIW_162_MONOMER. KEGG R00132, R10092.
- 6 H(+) + nitrite + 6 ferrocytochrome c <=> NH4(+) + 2 H2O + 6 ferricytochrome c in the intracellular. ammonia:ferricytochrome-c oxidoreductase (EC 1.7.2.2), encoded by nirD or nirB. KEGG R05712.
- ATP + carbamate <=> carbamoyl phosphate(2-) + ADP in the intracellular. ATP:carbamate phosphotransferase (EC 2.7.2.2, 6.3.4.16), encoded by PMI_RS10835. KEGG R01395.

Genes: PMI_RS18290, gltB, PMI_RS03755, gdhA, MetaCyc_GJIW_3764_MONOMER, MetaCyc_GJIW_3765_MONOMER, MetaCyc_GJIW_3065_MONOMER, glnA, glsB, MetaCyc_GJIW_2939_MONOMER, PMI_RS17765, narH, narJ, narI, MetaCyc_GJIW_3659_MONOMER, MetaCyc_GJIW_3660_MONOMER, MetaCyc_GJIW_3661_MONOMER, MetaCyc_GJIW_3662_MONOMER, nirD, nirB, MetaCyc_GJIW_1489_MONOMER, MetaCyc_GJIW_1490_MONOMER, can, MetaCyc_GJIW_162_MONOMER, PMI_RS10835, fldA, MetaCyc_GJIW_2149_MONOMER